L_lactis_310 (DriesClose/Validation-PaRMMoSaHN), a genome-scale metabolic model of an organism or community that the file does not name: subsystems with one or two reactions (part 2 of 4)

L-tyrosine degradation II
1. L-Tryptophan:2-oxoglutarate aminotransferase (rxn00483_c0), EC 2.6.1.1, 2.6.1.57, 2.6.1.27
   2-Oxoglutarate + L-Tryptophan <=> L-Glutamate + Indolepyruvate  (cytosol)
   Genes: MAHDIM_00625 or MAHDIM_01400 or MAHDIM_10410
2. 5-Hydroxy-L-tryptophan:2-oxoglutarate aminotransferase (rxn01947_c0), EC 2.6.1.1, 2.6.1.57, 2.6.1.27
   2-Oxoglutarate + 5-Hydroxy-L-tryptophan <=> L-Glutamate + 5-Hydroxyindolepyruvate  (cytosol)
   Genes: MAHDIM_00625 or MAHDIM_01400 or MAHDIM_10410

4-hydroxybenzoate biosynthesis I (eukaryotes)
1. L-Tryptophan:2-oxoglutarate aminotransferase (rxn00483_c0), EC 2.6.1.1, 2.6.1.57, 2.6.1.27
   2-Oxoglutarate + L-Tryptophan <=> L-Glutamate + Indolepyruvate  (cytosol)
   Genes: MAHDIM_00625 or MAHDIM_01400 or MAHDIM_10410
2. 5-Hydroxy-L-tryptophan:2-oxoglutarate aminotransferase (rxn01947_c0), EC 2.6.1.1, 2.6.1.57, 2.6.1.27
   2-Oxoglutarate + 5-Hydroxy-L-tryptophan <=> L-Glutamate + 5-Hydroxyindolepyruvate  (cytosol)
   Genes: MAHDIM_00625 or MAHDIM_01400 or MAHDIM_10410

4-hydroxyphenylpyruvate biosynthesis
1. L-Tryptophan:2-oxoglutarate aminotransferase (rxn00483_c0), EC 2.6.1.1, 2.6.1.57, 2.6.1.27
   2-Oxoglutarate + L-Tryptophan <=> L-Glutamate + Indolepyruvate  (cytosol)
   Genes: MAHDIM_00625 or MAHDIM_01400 or MAHDIM_10410
2. 5-Hydroxy-L-tryptophan:2-oxoglutarate aminotransferase (rxn01947_c0), EC 2.6.1.1, 2.6.1.57, 2.6.1.27
   2-Oxoglutarate + 5-Hydroxy-L-tryptophan <=> L-Glutamate + 5-Hydroxyindolepyruvate  (cytosol)
   Genes: MAHDIM_00625 or MAHDIM_01400 or MAHDIM_10410

L-tyrosine degradation IV (to 4-methylphenol)
1. L-Tryptophan:2-oxoglutarate aminotransferase (rxn00483_c0), EC 2.6.1.1, 2.6.1.57, 2.6.1.27
   2-Oxoglutarate + L-Tryptophan <=> L-Glutamate + Indolepyruvate  (cytosol)
   Genes: MAHDIM_00625 or MAHDIM_01400 or MAHDIM_10410
2. 5-Hydroxy-L-tryptophan:2-oxoglutarate aminotransferase (rxn01947_c0), EC 2.6.1.1, 2.6.1.57, 2.6.1.27
   2-Oxoglutarate + 5-Hydroxy-L-tryptophan <=> L-Glutamate + 5-Hydroxyindolepyruvate  (cytosol)
   Genes: MAHDIM_00625 or MAHDIM_01400 or MAHDIM_10410

atromentin biosynthesis
1. L-Tryptophan:2-oxoglutarate aminotransferase (rxn00483_c0), EC 2.6.1.1, 2.6.1.57, 2.6.1.27
   2-Oxoglutarate + L-Tryptophan <=> L-Glutamate + Indolepyruvate  (cytosol)
   Genes: MAHDIM_00625 or MAHDIM_01400 or MAHDIM_10410
2. 5-Hydroxy-L-tryptophan:2-oxoglutarate aminotransferase (rxn01947_c0), EC 2.6.1.1, 2.6.1.57, 2.6.1.27
   2-Oxoglutarate + 5-Hydroxy-L-tryptophan <=> L-Glutamate + 5-Hydroxyindolepyruvate  (cytosol)
   Genes: MAHDIM_00625 or MAHDIM_01400 or MAHDIM_10410

L-tyrosine degradation V (Stickland reaction)
1. L-Tryptophan:2-oxoglutarate aminotransferase (rxn00483_c0), EC 2.6.1.1, 2.6.1.57, 2.6.1.27
   2-Oxoglutarate + L-Tryptophan <=> L-Glutamate + Indolepyruvate  (cytosol)
   Genes: MAHDIM_00625 or MAHDIM_01400 or MAHDIM_10410
2. 5-Hydroxy-L-tryptophan:2-oxoglutarate aminotransferase (rxn01947_c0), EC 2.6.1.1, 2.6.1.57, 2.6.1.27
   2-Oxoglutarate + 5-Hydroxy-L-tryptophan <=> L-Glutamate + 5-Hydroxyindolepyruvate  (cytosol)
   Genes: MAHDIM_00625 or MAHDIM_01400 or MAHDIM_10410

L-tryptophan degradation IV (via indole-3-lactate)
1. L-Tryptophan:2-oxoglutarate aminotransferase (rxn00483_c0), EC 2.6.1.1, 2.6.1.57, 2.6.1.27
   2-Oxoglutarate + L-Tryptophan <=> L-Glutamate + Indolepyruvate  (cytosol)
   Genes: MAHDIM_00625 or MAHDIM_01400 or MAHDIM_10410
2. 5-Hydroxy-L-tryptophan:2-oxoglutarate aminotransferase (rxn01947_c0), EC 2.6.1.1, 2.6.1.57, 2.6.1.27
   2-Oxoglutarate + 5-Hydroxy-L-tryptophan <=> L-Glutamate + 5-Hydroxyindolepyruvate  (cytosol)
   Genes: MAHDIM_00625 or MAHDIM_01400 or MAHDIM_10410

L-tyrosine degradation I
1. L-Tryptophan:2-oxoglutarate aminotransferase (rxn00483_c0), EC 2.6.1.1, 2.6.1.57, 2.6.1.27
   2-Oxoglutarate + L-Tryptophan <=> L-Glutamate + Indolepyruvate  (cytosol)
   Genes: MAHDIM_00625 or MAHDIM_01400 or MAHDIM_10410
2. 5-Hydroxy-L-tryptophan:2-oxoglutarate aminotransferase (rxn01947_c0), EC 2.6.1.1, 2.6.1.57, 2.6.1.27
   2-Oxoglutarate + 5-Hydroxy-L-tryptophan <=> L-Glutamate + 5-Hydroxyindolepyruvate  (cytosol)
   Genes: MAHDIM_00625 or MAHDIM_01400 or MAHDIM_10410

PWY-8017-2
1. L-Tryptophan:2-oxoglutarate aminotransferase (rxn00483_c0), EC 2.6.1.1, 2.6.1.57, 2.6.1.27
   2-Oxoglutarate + L-Tryptophan <=> L-Glutamate + Indolepyruvate  (cytosol)
   Genes: MAHDIM_00625 or MAHDIM_01400 or MAHDIM_10410
2. 5-Hydroxy-L-tryptophan:2-oxoglutarate aminotransferase (rxn01947_c0), EC 2.6.1.1, 2.6.1.57, 2.6.1.27
   2-Oxoglutarate + 5-Hydroxy-L-tryptophan <=> L-Glutamate + 5-Hydroxyindolepyruvate  (cytosol)
   Genes: MAHDIM_00625 or MAHDIM_01400 or MAHDIM_10410

pyruvate fermentation to lactate
1. (S)-Lactate:NAD+ oxidoreductase (rxn00499_c0), EC 1.1.1.27
   NAD + L-Lactate <=> H+ + Pyruvate + NADH  (cytosol)
   Genes: MAHDIM_02510 or MAHDIM_02850 or MAHDIM_06440 or MAHDIM_07580
2. 3-Mercaptolactate:NAD+ oxidoreductase (rxn02228_c0), EC 1.1.1.27
   NAD + 3-Mercaptolactate <=> H+ + NADH + Mercaptopyruvate  (cytosol)
   Genes: MAHDIM_02510 or MAHDIM_02850 or MAHDIM_06440 or MAHDIM_07580

vancomycin resistance I
1. (R)-Lactate:NAD+ oxidoreductase (rxn00500_c0), EC 1.1.1.28
   NAD + D-Lactate <=> H+ + Pyruvate + NADH  (cytosol)

PWY-8274
1. (R)-Lactate:NAD+ oxidoreductase (rxn00500_c0), EC 1.1.1.28
   NAD + D-Lactate <=> H+ + Pyruvate + NADH  (cytosol)

1,2-dichloroethane degradation
1. Acetaldehyde:NADP+ oxidoreductase (rxn00507_c0), EC 1.2.1.4
   H2O + NADP + Acetaldehyde => 2 H+ + NADPH + Acetate  (cytosol)
2. 6-Oxohexanoate:NADP oxidoreductase (rxn03455_c0), EC 1.2.1.4
   H2O + NADP + 6-Oxohexanoate <=> 2 H+ + NADPH + Adipate  (cytosol)

jadomycin biosynthesis
1. Acetyl-CoA:carbon-dioxide ligase (ADP-forming) (rxn00533_c0), EC 6.4.1.2
   ATP + Acetyl-CoA + H2CO3 => Phosphate + H+ + ADP + Malonyl-CoA  (cytosol)
   Genes: MAHDIM_04645 and MAHDIM_04650

mannitol degradation I
1. D-Mannitol-1-phosphate:NAD+ 5-oxidoreductase (rxn00546_c0), EC 1.1.1.17
   NAD + D-mannitol-1-phosphate <=> H+ + NADH + D-fructose-6-phosphate  (cytosol)
   Genes: MAHDIM_00590
2. D-Mannitol-1-phosphate:NAD+ 5-oxidoreductase (rxn15354_c0), EC 1.1.1.17
   NAD + D-mannitol-1-phosphate <=> H+ + NADH + 6-O-phosphonato-beta-D-fructofuranose  (cytosol)
   Genes: MAHDIM_00590

fructose 2,6-bisphosphate biosynthesis
1. beta-D-fructose-2,6-bisphosphate 2-phosphohydrolase (rxn00550_c0), EC 3.1.3.46
   H2O + D-Fructose 2,6-bisphosphate => Phosphate + 2 H+ + D-fructose-6-phosphate  (cytosol)
   Genes: MAHDIM_09905
2. D-Fructose-2,6-bisphosphate 2-phosphohydrolase (rxn15361_c0), EC 3.1.3.46
   H2O + D-Fructose 2,6-bisphosphate => Phosphate + 2 H+ + 6-O-phosphonato-beta-D-fructofuranose  (cytosol)
   Genes: MAHDIM_09905

chitin degradation I (archaea)
1. D-glucosamine-6-phosphate aminohydrolase (ketol isomerizing) (rxn00552_c0), EC 3.5.99.6, 5.3.1.10
   H2O + D-Glucosamine phosphate => NH3 + D-fructose-6-phosphate  (cytosol)
   Genes: MAHDIM_08535
2. D-glucosamine-6-phosphate aminohydrolase (ketol isomerizing) (rxn15061_c0), EC 3.5.99.6, 5.3.1.10
   H2O + D-Glucosamine phosphate => NH3 + 6-O-phosphonato-beta-D-fructofuranose  (cytosol)
   Genes: MAHDIM_08535

D-mannose degradation I
1. D-mannose-6-phosphate aldose-ketose-isomerase (rxn00559_c0), EC 5.3.1.8
   D-mannose-6-phosphate <=> D-fructose-6-phosphate  (cytosol)
   Genes: MAHDIM_04595
2. D-mannose-6-phosphate aldose-ketose-isomerase (rxn15270_c0), EC 5.3.1.8
   D-mannose-6-phosphate <=> 6-O-phosphonato-beta-D-fructofuranose  (cytosol)
   Genes: MAHDIM_04595

mannitol biosynthesis
1. D-mannose-6-phosphate aldose-ketose-isomerase (rxn00559_c0), EC 5.3.1.8
   D-mannose-6-phosphate <=> D-fructose-6-phosphate  (cytosol)
   Genes: MAHDIM_04595
2. D-mannose-6-phosphate aldose-ketose-isomerase (rxn15270_c0), EC 5.3.1.8
   D-mannose-6-phosphate <=> 6-O-phosphonato-beta-D-fructofuranose  (cytosol)
   Genes: MAHDIM_04595

beta-(1,4)-mannan degradation
1. D-mannose-6-phosphate aldose-ketose-isomerase (rxn00559_c0), EC 5.3.1.8
   D-mannose-6-phosphate <=> D-fructose-6-phosphate  (cytosol)
   Genes: MAHDIM_04595
2. D-mannose-6-phosphate aldose-ketose-isomerase (rxn15270_c0), EC 5.3.1.8
   D-mannose-6-phosphate <=> 6-O-phosphonato-beta-D-fructofuranose  (cytosol)
   Genes: MAHDIM_04595

beta-1,4-D-mannosyl-N-acetyl-D-glucosamine degradation
1. D-mannose-6-phosphate aldose-ketose-isomerase (rxn00559_c0), EC 5.3.1.8
   D-mannose-6-phosphate <=> D-fructose-6-phosphate  (cytosol)
   Genes: MAHDIM_04595
2. D-mannose-6-phosphate aldose-ketose-isomerase (rxn15270_c0), EC 5.3.1.8
   D-mannose-6-phosphate <=> 6-O-phosphonato-beta-D-fructofuranose  (cytosol)
   Genes: MAHDIM_04595

urea degradation I
1. Urea:carbon-dioxide ligase (ADP-forming) (rxn00560_c0), EC 6.3.4.6, 3.5.1.45
   ATP + H2CO3 + Urea => Phosphate + H+ + ADP + Allophanate  (cytosol)
   Genes: MAHDIM_07725
2. Urea carboxylase (rxn12897_c0), EC 6.3.4.6, 3.5.1.45
   H2O + CO2 + ATP + Urea => Phosphate + 2 H+ + ADP + Allophanate  (cytosol)
   Genes: MAHDIM_07725

L-cysteine degradation II
1. L-Cysteine hydrogen-sulfide-lyase (deaminating; pyruvate-forming) (rxn00566_c0), EC 4.4.1.1, 4.2.1.15
   H2O + L-Cysteine => H+ + Pyruvate + NH3 + H2S  (cytosol)
   Genes: MAHDIM_00730 or MAHDIM_04655 or MAHDIM_11165

phenylacetate degradation I (aerobic)
1. Succinyl-CoA:acetyl-CoA C-acyltransferase (rxn00598_c0), EC 2.3.1.9, 2.3.1.16
   CoA + 3-Oxoadipyl-CoA => Acetyl-CoA + Succinyl-CoA  (cytosol)
   Genes: MAHDIM_08525 or MAHDIM_10125
2. 3-Hydroxy-2-methylpropanoate:NAD+ oxidoreductase (rxn15510_c0), EC 1.1.1.31
   NAD + (2R)-3-hydroxy-2-methylpropanoate <=> H+ + NADH + (2S)-2-methyl-3-oxopropanoate  (cytosol)
   Genes: MAHDIM_12565

benzoyl-CoA degradation I (aerobic)
1. Succinyl-CoA:acetyl-CoA C-acyltransferase (rxn00598_c0), EC 2.3.1.9, 2.3.1.16
   CoA + 3-Oxoadipyl-CoA => Acetyl-CoA + Succinyl-CoA  (cytosol)
   Genes: MAHDIM_08525 or MAHDIM_10125
2. 3-Hydroxy-2-methylpropanoate:NAD+ oxidoreductase (rxn15510_c0), EC 1.1.1.31
   NAD + (2R)-3-hydroxy-2-methylpropanoate <=> H+ + NADH + (2S)-2-methyl-3-oxopropanoate  (cytosol)
   Genes: MAHDIM_12565

3-oxoadipate degradation
1. Succinyl-CoA:acetyl-CoA C-acyltransferase (rxn00598_c0), EC 2.3.1.9, 2.3.1.16
   CoA + 3-Oxoadipyl-CoA => Acetyl-CoA + Succinyl-CoA  (cytosol)
   Genes: MAHDIM_08525 or MAHDIM_10125

4-methylcatechol degradation (ortho cleavage)
1. Succinyl-CoA:acetyl-CoA C-acyltransferase (rxn00598_c0), EC 2.3.1.9, 2.3.1.16
   CoA + 3-Oxoadipyl-CoA => Acetyl-CoA + Succinyl-CoA  (cytosol)
   Genes: MAHDIM_08525 or MAHDIM_10125

L-cysteine degradation III
1. L-Cysteine:2-oxoglutarate aminotransferase (rxn00647_c0), EC 2.6.1.1
   2-Oxoglutarate + L-Cysteine <=> L-Glutamate + Mercaptopyruvate  (cytosol)
   Genes: MAHDIM_00625 or MAHDIM_01400 or MAHDIM_10410

L-cysteine biosynthesis VIII (Thermococcus kodakarensis)
1. O3-acetyl-L-serine:hydrogen-sulfide 2-amino-2-carboxyethyltransferase (rxn00649_c0), EC 2.5.1.47
   O-Acetyl-L-serine + H2S => Acetate + L-Cysteine  (cytosol)
   Genes: MAHDIM_02975 or MAHDIM_04660

putrescine degradation IV
1. 3-aminopropanal:NAD+ oxidoreductase (rxn00653_c0), EC 1.2.1.3, 1.1.1.70
   2 H+ + NADH + beta-Alanine <=> H2O + NAD + 3-Aminopropanal  (cytosol)
   Genes: MAHDIM_12250
2. 4-aminobutanal:NAD+ 1-oxidoreductase (rxn01851_c0), EC 1.2.1.3, 1.1.1.70
   H2O + NAD + 4-Aminobutanal => 2 H+ + NADH + GABA  (cytosol)
   Genes: MAHDIM_12250

putrescine degradation V
1. 3-aminopropanal:NAD+ oxidoreductase (rxn00653_c0), EC 1.2.1.3, 1.1.1.70
   2 H+ + NADH + beta-Alanine <=> H2O + NAD + 3-Aminopropanal  (cytosol)
   Genes: MAHDIM_12250
2. 4-aminobutanal:NAD+ 1-oxidoreductase (rxn01851_c0), EC 1.2.1.3, 1.1.1.70
   H2O + NAD + 4-Aminobutanal => 2 H+ + NADH + GABA  (cytosol)
   Genes: MAHDIM_12250

2-methylcitrate cycle I
1. propanoyl-CoA:oxaloacetate C-propanoyltransferase (thioester-hydrolysing, 1-carboxyethyl-forming) (rxn00679_c0), EC 2.3.3.5, 4.1.3.31
   H2O + Oxaloacetate + Propionyl-CoA => H+ + CoA + 2-Methylcitrate  (cytosol)
   Genes: MAHDIM_03770
2. (2S,3R)-3-Hydroxybutane-1,2,3-tricarboxylate hydro-lyase (rxn03061_c0), EC 4.2.1.99
   Methylisocitrate <=> H2O + cis-2-Methylaconitate  (cytosol)
   Genes: MAHDIM_03775

2-methylcitrate cycle II
1. propanoyl-CoA:oxaloacetate C-propanoyltransferase (thioester-hydrolysing, 1-carboxyethyl-forming) (rxn00679_c0), EC 2.3.3.5, 4.1.3.31
   H2O + Oxaloacetate + Propionyl-CoA => H+ + CoA + 2-Methylcitrate  (cytosol)
   Genes: MAHDIM_03770
2. (2S,3R)-3-Hydroxybutane-1,2,3-tricarboxylate hydro-lyase (rxn03061_c0), EC 4.2.1.99
   Methylisocitrate <=> H2O + cis-2-Methylaconitate  (cytosol)
   Genes: MAHDIM_03775

glycine biosynthesis I
1. 5,10-Methylenetetrahydrofolate:glycine hydroxymethyltransferase (rxn00692_c0), EC 2.1.2.1
   H2O + Glycine + 5-10-Methylenetetrahydrofolate <=> L-Serine + Tetrahydrofolate  (cytosol)
   Genes: MAHDIM_03505
2. 5,10-methylenetetrahydromethanopterin:glycine hydroxymethyltransferase (rxn15964_c0), EC 2.1.2.1
   L-Serine + H4MPT => H2O + Glycine + 5,10-Methylenetetrahydromethanopterin  (cytosol)
   Genes: MAHDIM_03505 Closed in the default model.

glycine betaine degradation II (mammalian)
1. 5,10-Methylenetetrahydrofolate:glycine hydroxymethyltransferase (rxn00692_c0), EC 2.1.2.1
   H2O + Glycine + 5-10-Methylenetetrahydrofolate <=> L-Serine + Tetrahydrofolate  (cytosol)
   Genes: MAHDIM_03505
2. 5,10-methylenetetrahydromethanopterin:glycine hydroxymethyltransferase (rxn15964_c0), EC 2.1.2.1
   L-Serine + H4MPT => H2O + Glycine + 5,10-Methylenetetrahydromethanopterin  (cytosol)
   Genes: MAHDIM_03505 Closed in the default model.

L-methionine salvage from L-homocysteine
1. 5-Methyltetrahydrofolate:L-homocysteine S-methyltransferase (rxn00693_c0), EC 2.1.1.13
   Homocysteine + 5-Methyltetrahydrofolate => L-Methionine + Tetrahydrofolate  (cytosol)
2. 5-methyltetrahydropteroyltri-L-glutamate:L-selenohomocysteine Se-methyltransferase (rxn16206_c0), EC 2.1.1.14
   5-Methyltetrahydropteroyltri-L-glutamate + Selenohomocysteine <=> Tetrahydropteroyltri-L-glutamate + Selenomethionine  (cytosol)
   Genes: MAHDIM_07165

pyrimidine nucleobases salvage I
1. UMP:diphosphate phospho-alpha-D-ribosyltransferase (rxn00711_c0), EC 2.4.2.9
   PRPP + Uracil => PPi + H+ + UMP  (cytosol)
   Genes: MAHDIM_09045 or MAHDIM_11150

acridone alkaloid biosynthesis
1. chorismate pyruvate-lyase (amino-accepting; anthranilate-forming) (rxn00726_c0), EC 4.1.3.27
   NH3 + Chorismate => H2O + H+ + Pyruvate + Anthranilate  (cytosol)
   Genes: (MAHDIM_07495 or MAHDIM_07975) and MAHDIM_07980
2. Chorismate pyruvate-lyase (amino-accepting) (rxn00727_c0), EC 4.1.3.27
   L-Glutamine + Chorismate => H+ + Pyruvate + L-Glutamate + Anthranilate  (cytosol)
   Genes: (MAHDIM_07495 or MAHDIM_07975) and MAHDIM_07980

4-hydroxy-2(1H)-quinolone biosynthesis
1. chorismate pyruvate-lyase (amino-accepting; anthranilate-forming) (rxn00726_c0), EC 4.1.3.27
   NH3 + Chorismate => H2O + H+ + Pyruvate + Anthranilate  (cytosol)
   Genes: (MAHDIM_07495 or MAHDIM_07975) and MAHDIM_07980
2. Chorismate pyruvate-lyase (amino-accepting) (rxn00727_c0), EC 4.1.3.27
   L-Glutamine + Chorismate => H+ + Pyruvate + L-Glutamate + Anthranilate  (cytosol)
   Genes: (MAHDIM_07495 or MAHDIM_07975) and MAHDIM_07980

glycerol degradation II
1. glycerol:NAD+ 2-oxidoreductase (rxn00762_c0), EC 1.1.1.6
   NAD + Glycerol <=> H+ + NADH + Glycerone  (cytosol)
   Genes: MAHDIM_08435
2. ATP:glycerone phosphotransferase (rxn00744_c0), EC 2.7.1.29
   ATP + Glycerone => H+ + ADP + Glycerone-phosphate  (cytosol)

glycerol degradation V
1. glycerol:NAD+ 2-oxidoreductase (rxn00762_c0), EC 1.1.1.6
   NAD + Glycerol <=> H+ + NADH + Glycerone  (cytosol)
   Genes: MAHDIM_08435
2. Phosphoenolpyruvate:glycerone phosphotransferase (rxn00745_c0), EC 2.7.1.121
   Phosphoenolpyruvate + Glycerone => Pyruvate + Glycerone-phosphate  (cytosol)
   Genes: (MAHDIM_01845 or MAHDIM_01855) and MAHDIM_01860 and MAHDIM_01865

prenylated FMNH2 biosynthesis
1. ATP:choline phosphotransferase (rxn00751_c0), EC 2.7.1.32
   ATP + Choline => H+ + ADP + Phosphocholine  (cytosol)
   Genes: MAHDIM_04490

phosphatidylcholine resynthesis via glycerophosphocholine
1. sn-Glycero-3-phosphocholine glycerophosphohydrolase (rxn00758_c0), EC 3.1.4.2
   H2O + Glycerophosphocholine => H+ + Glycerol-3-phosphate + Choline  (cytosol)
   Genes: MAHDIM_00675 or MAHDIM_09735
2. sn-Glycero-3-phosphoethanolamine glycerophosphohydrolase (rxn01073_c0), EC 3.1.4.2
   H2O + Glycerophosphoethanolamine => H+ + Glycerol-3-phosphate + Aminoethanol  (cytosol)
   Genes: MAHDIM_00675 or MAHDIM_09735

phospholipid remodeling (phosphatidylethanolamine, yeast)
1. sn-Glycero-3-phosphocholine glycerophosphohydrolase (rxn00758_c0), EC 3.1.4.2
   H2O + Glycerophosphocholine => H+ + Glycerol-3-phosphate + Choline  (cytosol)
   Genes: MAHDIM_00675 or MAHDIM_09735
2. sn-Glycero-3-phosphoethanolamine glycerophosphohydrolase (rxn01073_c0), EC 3.1.4.2
   H2O + Glycerophosphoethanolamine => H+ + Glycerol-3-phosphate + Aminoethanol  (cytosol)
   Genes: MAHDIM_00675 or MAHDIM_09735

PRPP biosynthesis
1. ATP:D-ribose-5-phosphate diphosphotransferase (rxn00770_c0), EC 2.7.6.1
   ATP + ribose-5-phosphate => H+ + AMP + PRPP  (cytosol)
   Genes: MAHDIM_04815 or MAHDIM_10800
2. ATP:D-ribose-5-phosphate diphosphotransferase (rxn15108_c0), EC 2.7.6.1
   ATP + alpha-D-Ribose 5-phosphate => H+ + AMP + PRPP  (cytosol)
   Genes: MAHDIM_04815 or MAHDIM_10800

D-galactonate degradation
1. 2-dehydro-3-deoxy-D-galactonate-6-phosphate D-glyceraldehyde-3-phosphate-lyase (pyruvate-forming) (rxn00783_c0), EC 4.1.2.55, 4.1.2.14
   2-Dehydro-3-deoxy-D-galactonate 6-phosphate <=> Pyruvate + Glyceraldehyde3-phosphate  (cytosol)
   Genes: MAHDIM_09180
2. D-Galactonate hydro-lyase (rxn02173_c0), EC 4.2.1.140, 4.2.1.6
   D-Galactonate => H2O + 2-Dehydro-3-deoxy-D-galactonate  (cytosol)
   Genes: MAHDIM_06890

L-glucose degradation
1. 2-dehydro-3-deoxy-D-galactonate-6-phosphate D-glyceraldehyde-3-phosphate-lyase (pyruvate-forming) (rxn00783_c0), EC 4.1.2.55, 4.1.2.14
   2-Dehydro-3-deoxy-D-galactonate 6-phosphate <=> Pyruvate + Glyceraldehyde3-phosphate  (cytosol)
   Genes: MAHDIM_09180

galactitol degradation
1. ATP:D-tagatose-6-phosphate 1-phosphotransferase (rxn02314_c0), EC 2.7.1.11
   ATP + D-Tagatose 6-phosphate => H+ + ADP + D-Tagatose 1,6-biphosphate  (cytosol)
   Genes: MAHDIM_05885 or MAHDIM_07590
2. D-tagatose 1,6-bisphosphate D-glyceraldehyde-3-phosphate-lyase (glycerone-phosphate-forming) (rxn00787_c0), EC 4.1.2.40
   D-Tagatose 1,6-biphosphate <=> Glycerone-phosphate + Glyceraldehyde3-phosphate  (cytosol)
   Genes: MAHDIM_11065

D-tagatose degradation
1. D-tagatose 1,6-bisphosphate D-glyceraldehyde-3-phosphate-lyase (glycerone-phosphate-forming) (rxn00787_c0), EC 4.1.2.40
   D-Tagatose 1,6-biphosphate <=> Glycerone-phosphate + Glyceraldehyde3-phosphate  (cytosol)
   Genes: MAHDIM_11065

pyrimidine ribonucleosides salvage III
1. Uridine ribohydrolase (rxn00797_c0), EC 3.2.2.3
   H2O + Uridine <=> Uracil + D-Ribose  (cytosol)
   Genes: MAHDIM_05865
2. Uridine ribohydrolase (rxn15118_c0), EC 3.2.2.3
   H2O + Uridine <=> Uracil + beta-D-Ribofuranose  (cytosol)
   Genes: MAHDIM_05865

canavanine biosynthesis
1. L-Citrulline:L-aspartate ligase (AMP-forming) (rxn01434_c0), EC 6.3.4.5
   ATP + Citrulline + L-Aspartate => PPi + 2 H+ + AMP + L-Argininosuccinate  (cytosol)
   Genes: MAHDIM_00955
2. 2-(Nomega-L-arginino)succinate arginine-lyase (fumarate-forming) (rxn00802_c0), EC 4.3.2.1
   L-Argininosuccinate <=> L-Arginine + Fumarate  (cytosol)
   Genes: MAHDIM_00960

L-arginine degradation IV (arginine decarboxylase/agmatine deiminase pathway)
1. Agmatine iminohydrolase (rxn01029_c0), EC 3.5.3.12
   H2O + Agmatine => NH3 + N-Carbamoylputrescine  (cytosol)
   Genes: MAHDIM_09595
2. N-Carbamoylputrescine amidohydrolase (rxn00853_c0), EC 3.5.1.53
   H2O + 2 H+ + N-Carbamoylputrescine => CO2 + NH3 + Putrescine  (cytosol)
   Genes: MAHDIM_09595

putrescine biosynthesis II
1. Agmatine iminohydrolase (rxn01029_c0), EC 3.5.3.12
   H2O + Agmatine => NH3 + N-Carbamoylputrescine  (cytosol)
   Genes: MAHDIM_09595
2. N-Carbamoylputrescine amidohydrolase (rxn00853_c0), EC 3.5.1.53
   H2O + 2 H+ + N-Carbamoylputrescine => CO2 + NH3 + Putrescine  (cytosol)
   Genes: MAHDIM_09595

cannabinoid biosynthesis
1. Butanoate:CoA ligase (AMP-forming) (rxn00873_c0), EC 6.2.1.2, 6.2.1.3
   ATP + CoA + Butyrate => PPi + H+ + AMP + Butyryl-CoA  (cytosol)
   Genes: MAHDIM_04390

formaldehyde oxidation VII (THF pathway)
1. 5,10-methylenetetrahydrofolate:NADP+ oxidoreductase (rxn00907_c0), EC 1.5.1.5
   NADP + 5-10-Methylenetetrahydrofolate <=> NADPH + 5-10-Methenyltetrahydrofolate  (cytosol)
   Genes: MAHDIM_05015
2. 5,10-Methenyltetrahydrofolate 5-hydrolase(decyclizing) (rxn01211_c0), EC 3.5.4.9
   H2O + 5-10-Methenyltetrahydrofolate <=> H+ + 10-Formyltetrahydrofolate  (cytosol)
   Genes: MAHDIM_05015

aldoxime degradation
1. Nicotinamide amidohydrolase (rxn00938_c0), EC 3.5.1.19
   H2O + Nicotinamide => NH3 + Niacin  (cytosol)
   Genes: MAHDIM_01415

CMP-2-keto-3-deoxy-D-glycero-D-galacto-nononate biosynthesis
1. ATP:D-mannose 6-phosphotransferase (rxn00975_c0), EC 2.7.1.7
   ATP + D-Mannose => H+ + ADP + D-mannose-6-phosphate  (cytosol)
   Genes: MAHDIM_11645

L-citrulline degradation
1. Carbamoyl-phosphate:L-ornithine carbamoyltransferase (rxn01019_c0), EC 2.1.3.3
   Carbamoylphosphate + Ornithine => Phosphate + H+ + Citrulline  (cytosol)
   Genes: MAHDIM_04755 or MAHDIM_09605 or MAHDIM_11700

S-methyl-5'-thioadenosine degradation IV
1. Methylthioadenosine methylthioribohydrolase (rxn01021_c0), EC 3.2.2.9, 3.2.2.16
   H2O + 5-Methylthioadenosine <=> Adenine + 5-Methylthio-D-ribose  (cytosol)
   Genes: MAHDIM_10920

S-methyl-5'-thioadenosine degradation I
1. Methylthioadenosine methylthioribohydrolase (rxn01021_c0), EC 3.2.2.9, 3.2.2.16
   H2O + 5-Methylthioadenosine <=> Adenine + 5-Methylthio-D-ribose  (cytosol)
   Genes: MAHDIM_10920

aminopropanol phosphate biosynthesis II
1. L-Threonine:NAD+ oxidoreductase (rxn01068_c0), EC 1.1.1.103
   NAD + L-Threonine => H+ + NADH + L-2-Amino-acetoacetate  (cytosol)
   Genes: MAHDIM_12250

L-threonine degradation II
1. L-Threonine:NAD+ oxidoreductase (rxn01068_c0), EC 1.1.1.103
   NAD + L-Threonine => H+ + NADH + L-2-Amino-acetoacetate  (cytosol)
   Genes: MAHDIM_12250

UDP-beta-L-arabinose biosynthesis I (from UDP-alpha-D-xylose)
1. UDP-L-arabinose 4-epimerase (rxn01075_c0), EC 5.1.3.5
   UDP-L-arabinose <=> UDP-xylose  (cytosol)
   Genes: MAHDIM_11410

Rapoport-Luebering glycolytic shunt
1. 2,3-bisphospho-D-glycerate 2-phosphohydrolase (rxn01104_c0), EC 5.4.2.11, 3.1.3.13
   H2O + DPG => Phosphate + 2 H+ + 3-Phosphoglycerate  (cytosol)
   Genes: MAHDIM_02330
2. 2-Phospho-D-glycerate 2,3-phosphomutase (rxn01106_c0), EC 5.4.2.11, 3.1.3.13
   2-Phospho-D-glycerate <=> 3-Phosphoglycerate  (cytosol)
   Genes: MAHDIM_02330

alginate degradation
1. ATP:2-dehydro-3-deoxy-D-gluconate 6-phosphotransferase (rxn01123_c0), EC 2.7.1.178, 2.7.1.45
   ATP + 2-keto-3-deoxygluconate => H+ + ADP + 2-Keto-3-deoxy-6-phosphogluconate  (cytosol)
   Genes: MAHDIM_09185
2. ATP:2-dehydro-3-deoxy-D-gluconate 6-phosphotransferase (rxn15220_c0), EC 2.7.1.178, 2.7.1.45
   ATP + 2-keto-3-deoxygluconate => H+ + ADP + 2-Dehydro-3-deoxy-D-galactonate 6-phosphate  (cytosol)
   Genes: MAHDIM_09185

2-deoxy-D-glucose 6-phosphate degradation
1. 2-Dehydro-3-deoxy-D-gluconate:NAD+ 5-oxidoreductase (rxn01124_c0), EC 1.1.1.125
   NAD + 2-keto-3-deoxygluconate <=> H+ + NADH + 2,5-Diketo-3-deoxy-D-gluconate  (cytosol)
2. 2-deoxy-D-gluconate 3-dehydrogenase (rxn02842_c0), EC 1.1.1.125
   NAD + 2-Deoxy-D-gluconate <=> H+ + NADH + 3-Dehydro-2-deoxy-D-gluconate  (cytosol)
   Genes: MAHDIM_04620

methylamine degradation II
1. L-Glutamate:methylamine ligase (ADP-forming) (rxn01159_c0), EC 6.3.4.12
   ATP + L-Glutamate + Methanamine => Phosphate + H+ + ADP + N5-Methyl-L-glutamine  (cytosol)
   Genes: MAHDIM_12495

trehalose degradation VI (periplasmic)
1. D-glucose 1-epimerase (rxn01171_c0), EC 5.1.3.3
   D-Glucose <=> beta-D-Glucose  (cytosol)
   Genes: MAHDIM_11435
2. aldose-1-epimerase (rxn08582_c0), EC 5.1.3.3
   beta D-Galactose <=> Galactose  (cytosol)
   Genes: MAHDIM_11435

myo-inositol degradation I
1. 2-Deoxy-5-keto-D-gluconic acid 6-phosphate Dihydroxyacetone phosphate-lyase (rxn01176_c0), EC 4.1.2.29
   DKHP <=> Glycerone-phosphate + 3-Oxopropanoate  (cytosol)
   Genes: MAHDIM_11065

D-arabitol degradation
1. ATP:D-xylulose 5-phosphotransferase (rxn01199_c0), EC 2.7.1.17
   ATP + D-Lyxulose => H+ + ADP + D-Xylulose5-phosphate  (cytosol)
   Genes: MAHDIM_08205 or MAHDIM_12415

xylitol degradation
1. Xylitol:NAD+ 2-oxidoreductase (D-xylulose-forming) (rxn01385_c0), EC 1.1.1.9
   NAD + Xylitol <=> H+ + NADH + D-Lyxulose  (cytosol)
   Genes: MAHDIM_05650
2. ATP:D-xylulose 5-phosphotransferase (rxn01199_c0), EC 2.7.1.17
   ATP + D-Lyxulose => H+ + ADP + D-Xylulose5-phosphate  (cytosol)
   Genes: MAHDIM_08205 or MAHDIM_12415

L-histidine degradation III
1. 5,10-Methenyltetrahydrofolate 5-hydrolase(decyclizing) (rxn01211_c0), EC 3.5.4.9
   H2O + 5-10-Methenyltetrahydrofolate <=> H+ + 10-Formyltetrahydrofolate  (cytosol)
   Genes: MAHDIM_05015

tetrahydrofolate salvage from 5,10-methenyltetrahydrofolate
1. 5,10-Methenyltetrahydrofolate 5-hydrolase(decyclizing) (rxn01211_c0), EC 3.5.4.9
   H2O + 5-10-Methenyltetrahydrofolate <=> H+ + 10-Formyltetrahydrofolate  (cytosol)
   Genes: MAHDIM_05015
2. 10-Formyltetrahydrofolate:5'-phosphoribosylglycinamide formyltransferase (rxn03004_c0), EC 2.1.2.2
   10-Formyltetrahydrofolate + GAR <=> H+ + Tetrahydrofolate + N-Formyl-GAR  (cytosol)
   Genes: MAHDIM_08275

geranyl diphosphate biosynthesis
1. Dimethylallyl-diphosphate:isopentenyl-diphosphate (rxn01213_c0), EC 2.5.1.1
   Isopentenyldiphosphate + DMAPP <=> PPi + H+ + Geranyldiphosphate  (cytosol)
   Genes: MAHDIM_05035

trans, trans-farnesyl diphosphate biosynthesis
1. Dimethylallyl-diphosphate:isopentenyl-diphosphate (rxn01213_c0), EC 2.5.1.1
   Isopentenyldiphosphate + DMAPP <=> PPi + H+ + Geranyldiphosphate  (cytosol)
   Genes: MAHDIM_05035
2. Geranyl-diphosphate:isopentenyl-diphosphate geranyltrans-transferase (rxn01466_c0), EC 2.5.1.10
   Isopentenyldiphosphate + Geranyldiphosphate => PPi + H+ + Farnesyldiphosphate  (cytosol)
   Genes: MAHDIM_05035

(3S)-linalool biosynthesis
1. Dimethylallyl-diphosphate:isopentenyl-diphosphate (rxn01213_c0), EC 2.5.1.1
   Isopentenyldiphosphate + DMAPP <=> PPi + H+ + Geranyldiphosphate  (cytosol)
   Genes: MAHDIM_05035

linalool biosynthesis I
1. Dimethylallyl-diphosphate:isopentenyl-diphosphate (rxn01213_c0), EC 2.5.1.1
   Isopentenyldiphosphate + DMAPP <=> PPi + H+ + Geranyldiphosphate  (cytosol)
   Genes: MAHDIM_05035

ipsdienol biosynthesis
1. Dimethylallyl-diphosphate:isopentenyl-diphosphate (rxn01213_c0), EC 2.5.1.1
   Isopentenyldiphosphate + DMAPP <=> PPi + H+ + Geranyldiphosphate  (cytosol)
   Genes: MAHDIM_05035

viridicatumtoxin biosynthesis
1. Dimethylallyl-diphosphate:isopentenyl-diphosphate (rxn01213_c0), EC 2.5.1.1
   Isopentenyldiphosphate + DMAPP <=> PPi + H+ + Geranyldiphosphate  (cytosol)
   Genes: MAHDIM_05035

(3R)-linalool biosynthesis
1. Dimethylallyl-diphosphate:isopentenyl-diphosphate (rxn01213_c0), EC 2.5.1.1
   Isopentenyldiphosphate + DMAPP <=> PPi + H+ + Geranyldiphosphate  (cytosol)
   Genes: MAHDIM_05035

taurine biosynthesis I
1. 3-Sulfo-L-alanine carboxy-lyase (taurine-forming) (rxn01231_c0), EC 4.1.1.15
   H+ + L-Cysteate => CO2 + Taurine  (cytosol)
   Genes: MAHDIM_07345

taurine degradation III
1. Taurine:2-oxoglutarate aminotransferase (rxn01233_c0), EC 2.6.1.55
   2-Oxoglutarate + Taurine => L-Glutamate + Sulfoacetaldehyde  (cytosol)
   Genes: MAHDIM_04745

vitamin B6 degradation
1. Pyridoxamine:pyruvate aminotransferase (rxn01253_c0), EC 2.6.1.30
   Pyruvate + PM <=> Pyridoxal + L-Alanine  (cytosol)
   Genes: MAHDIM_02840

bacilysin biosynthesis
1. Chorismate pyruvatemutase (rxn01256_c0), EC 5.4.99.5
   Chorismate => Prephenate  (cytosol)
   Genes: MAHDIM_09910

4-aminobenzoate biosynthesis
1. chorismate:L-glutamine aminotransferase (rxn01257_c0), EC 2.6.1.85, 6.3.5.8
   L-Glutamine + Chorismate <=> L-Glutamate + ADC  (cytosol)
   Genes: (MAHDIM_07490 or MAHDIM_07980) and (MAHDIM_07495 or MAHDIM_07975)
2. 4-amino-4-deoxychorismate pyruvate-lyase (rxn03841_c0), EC 4.1.3.38
   ADC => H+ + Pyruvate + ABEE  (cytosol)
   Genes: MAHDIM_07490

chloramphenicol biosynthesis
1. chorismate:L-glutamine aminotransferase (rxn01257_c0), EC 2.6.1.85, 6.3.5.8
   L-Glutamine + Chorismate <=> L-Glutamate + ADC  (cytosol)
   Genes: (MAHDIM_07490 or MAHDIM_07980) and (MAHDIM_07495 or MAHDIM_07975)

2,3-dihydroxybenzoate biosynthesis
1. Chorismate hydroxymutase (rxn01258_c0), EC 5.4.4.2
   Chorismate <=> Isochorismate  (cytosol)
   Genes: MAHDIM_04410

salicylate biosynthesis I
1. Chorismate hydroxymutase (rxn01258_c0), EC 5.4.4.2
   Chorismate <=> Isochorismate  (cytosol)
   Genes: MAHDIM_04410

salicylate biosynthesis II
1. Chorismate hydroxymutase (rxn01258_c0), EC 5.4.4.2
   Chorismate <=> Isochorismate  (cytosol)
   Genes: MAHDIM_04410

3-dimethylallyl-4-hydroxybenzoate biosynthesis
1. Prephenate:NAD+ oxidoreductase(decarboxylating) (rxn01268_c0), EC 1.3.1.12
   NAD + Prephenate => CO2 + NADH + p-hydroxyphenylpyruvate  (cytosol)
   Genes: MAHDIM_09925

D-gluconate degradation
1. ATP:D-Gluconate 6-phosphotransferase (rxn01275_c0), EC 2.7.1.12
   ATP + GLCN => H+ + ADP + 6-Phospho-D-gluconate  (cytosol)
   Genes: MAHDIM_08205 or MAHDIM_12415

L-idonate degradation
1. ATP:D-Gluconate 6-phosphotransferase (rxn01275_c0), EC 2.7.1.12
   ATP + GLCN => H+ + ADP + 6-Phospho-D-gluconate  (cytosol)
   Genes: MAHDIM_08205 or MAHDIM_12415

3-dehydroquinate biosynthesis I
1. Phosphoenolpyruvate:D-erythrose-4-phosphate C-(1-carboxyvinyl)transferase (phosphate hydrolysing, 2-carboxy-2-oxoethyl-forming) (rxn01332_c0), EC 2.5.1.54, 4.1.2.15
   H2O + Phosphoenolpyruvate + D-Erythrose4-phosphate => Phosphate + DAHP  (cytosol)
   Genes: MAHDIM_00895 or MAHDIM_07155
2. 2-Dehydro-3-deoxy-D-arabino-heptonate 7-phosphate phosphate-lyase (cyclyzing) (rxn02212_c0), EC 4.2.3.4, 4.6.1.3
   DAHP => Phosphate + 5-Dehydroquinate  (cytosol)
   Genes: MAHDIM_09985

androgen biosynthesis
1. Testosterone:NADP+ 17-oxidoreductase (rxn01338_c0), EC 1.1.1.64
   NADP + Testosterone <=> H+ + NADPH + Androstenedione  (cytosol)
   Genes: MAHDIM_01965 or MAHDIM_02315 or MAHDIM_10890

11-oxyandrogens biosynthesis
1. Testosterone:NADP+ 17-oxidoreductase (rxn01338_c0), EC 1.1.1.64
   NADP + Testosterone <=> H+ + NADPH + Androstenedione  (cytosol)
   Genes: MAHDIM_01965 or MAHDIM_02315 or MAHDIM_10890

shikimate degradation II
1. L-quinate:NAD+ 3-oxidoreductase (rxn01363_c0), EC 1.1.1.282
   NAD + Quinate <=> H+ + NADH + 5-Dehydroquinate  (cytosol)
   Genes: MAHDIM_09990

L-lysine degradation XI (mammalian)
1. L-2-Aminoadipate:2-oxoglutarate aminotransferase (rxn01423_c0), EC 2.6.1.39
   2-Oxoglutarate + L-2-Aminoadipate <=> L-Glutamate + 2-Oxoadipate  (cytosol)
   Genes: MAHDIM_00625 or MAHDIM_10410

L-lysine degradation II (L-pipecolate pathway)
1. L-2-Aminoadipate:2-oxoglutarate aminotransferase (rxn01423_c0), EC 2.6.1.39
   2-Oxoglutarate + L-2-Aminoadipate <=> L-Glutamate + 2-Oxoadipate  (cytosol)
   Genes: MAHDIM_00625 or MAHDIM_10410

scopoletin biosynthesis
1. S-Adenosyl-L-methionine:caffeoyl-CoA 3-O-methyltransferase (rxn01426_c0), EC 2.1.1.104
   S-Adenosyl-L-methionine + Caffeoyl-CoA <=> H+ + S-Adenosyl-homocysteine + Feruloyl-CoA  (cytosol)
   Genes: MAHDIM_09730
2. S-adenosyl-L-methionine:caffeoyl-CoA 3-O-methyltransferase (rxn04432_c0), EC 2.1.1.104
   S-Adenosyl-L-methionine + 5-Hydroxyferuloyl-CoA <=> 2 H+ + S-Adenosyl-homocysteine + Sinapoyl-CoA  (cytosol)
   Genes: MAHDIM_09730

phenylpropanoids methylation (ice plant)
1. S-Adenosyl-L-methionine:caffeoyl-CoA 3-O-methyltransferase (rxn01426_c0), EC 2.1.1.104
   S-Adenosyl-L-methionine + Caffeoyl-CoA <=> H+ + S-Adenosyl-homocysteine + Feruloyl-CoA  (cytosol)
   Genes: MAHDIM_09730
2. S-adenosyl-L-methionine:caffeoyl-CoA 3-O-methyltransferase (rxn04432_c0), EC 2.1.1.104
   S-Adenosyl-L-methionine + 5-Hydroxyferuloyl-CoA <=> 2 H+ + S-Adenosyl-homocysteine + Sinapoyl-CoA  (cytosol)
   Genes: MAHDIM_09730

ferrichrome A biosynthesis
1. acetyl-CoA:acetoacetyl-CoA C-acetyltransferase (thioester-hydrolysing, carboxymethyl-forming) (rxn01454_c0), EC 2.3.3.10, 4.1.3.5
   H2O + Acetyl-CoA + Acetoacetyl-CoA => H+ + CoA + HMG-CoA  (cytosol)
   Genes: MAHDIM_08530

methyl phomopsenoate biosynthesis
1. Geranyl-diphosphate:isopentenyl-diphosphate geranyltrans-transferase (rxn01466_c0), EC 2.5.1.10
   Isopentenyldiphosphate + Geranyldiphosphate => PPi + H+ + Farnesyldiphosphate  (cytosol)
   Genes: MAHDIM_05035
2. trans,trans-Farnesyl-diphosphate:isopentenyl-diphosphate farnesyltranstransferase (rxn01486_c0), EC 2.5.1.29
   Isopentenyldiphosphate + Farnesyldiphosphate => PPi + H+ + Geranylgeranyl diphosphate  (cytosol)
   Genes: MAHDIM_05035

geranylgeranyl diphosphate biosynthesis
1. trans,trans-Farnesyl-diphosphate:isopentenyl-diphosphate farnesyltranstransferase (rxn01486_c0), EC 2.5.1.29
   Isopentenyldiphosphate + Farnesyldiphosphate => PPi + H+ + Geranylgeranyl diphosphate  (cytosol)
   Genes: MAHDIM_05035